A KEGG organism pathway
Organism: Musa acuminata (dessert banana) (Eukaryotes > Plants > Monocots > Banana family) (part 2 of 14)
Genes are placed on KEGG's reference pathway by orthology. The organism may not use every step.

Reaction sequence 5:
6. (GlcNAc)2 (Man)3 (PP-Dol)1 <=> (GlcNAc)2 (Man)4 (PP-Dol)1. G00005 + GDP-D-mannose <=> G10526 + GDP (R06127, EC 2.4.1.131). Catalysed by alpha-1,2-mannosyltransferase: 103968566, 103987521.
7. (GlcNAc)2 (Man)4 (PP-Dol)1 <=> (GlcNAc)2 (Man)5 (PP-Dol)1. G10526 + GDP-D-mannose <=> G00006 + GDP (R06128, EC 2.4.1.131). Catalysed by alpha-1,2-mannosyltransferase: 103968566, 103987521.
8. (GlcNAc)2 (Man)5 (PP-Dol)1 <=> (GlcNAc)2 (Man)6 (PP-Dol)1. Dolichyl phosphate D-mannose + G00006 <=> Dolichyl phosphate + G10595 (R06258, EC 2.4.1.258). Catalysed by alpha-1,3-mannosyltransferase: 103981289.
9. (GlcNAc)2 (Man)6 (PP-Dol)1 <=> (GlcNAc)2 (Man)7 (PP-Dol)1. Dolichyl phosphate D-mannose + G10595 <=> Dolichyl phosphate + G10596 (R06259, EC 2.4.1.259). Catalysed by alpha-1,2-mannosyltransferase: 103987811.
10. (GlcNAc)2 (Man)7 (PP-Dol)1 <=> (GlcNAc)2 (Man)8 (PP-Dol)1. Dolichyl phosphate D-mannose + G10596 <=> Dolichyl phosphate + G10597 (R06260, EC 2.4.1.260). Catalysed by alpha-1,6-mannosyltransferase: 103970072, 135627669.
11. (GlcNAc)2 (Man)8 (PP-Dol)1 <=> (GlcNAc)2 (Man)9 (PP-Dol)1. Dolichyl phosphate D-mannose + G10597 <=> Dolichyl phosphate + G00007 (R06261, EC 2.4.1.261). Catalysed by alpha-1,2-mannosyltransferase: 103987811.
12. From the substrate of step 1: Dolichyl phosphate <=> Dolichyl beta-D-glucosyl phosphate. UDP-glucose + Dolichyl phosphate <=> UDP + Dolichyl beta-D-glucosyl phosphate (R01005, EC 2.4.1.117). Catalysed by dolichyl-phosphate beta-glucosyltransferase: 103999918.
13. Dolichyl beta-D-glucosyl phosphate + (GlcNAc)2 (Man)9 (PP-Dol)1 <=> (Glc)1 (GlcNAc)2 (Man)9 (PP-Dol)1. Dolichyl D-glucosyl phosphate + G00007 <=> Dolichyl phosphate + G10598 (R06262, EC 2.4.1.267). Catalysed by alpha-1,3-glucosyltransferase: 103984187.
14. (Glc)1 (GlcNAc)2 (Man)9 (PP-Dol)1 <=> (Glc)2 (GlcNAc)2 (Man)9 (PP-Dol)1. Dolichyl D-glucosyl phosphate + G10598 <=> Dolichyl phosphate + G10599 (R06263, EC 2.4.1.265). Catalysed by alpha-1,3-glucosyltransferase: 103984454.
15. (Glc)2 (GlcNAc)2 (Man)9 (PP-Dol)1 <=> (Glc)3 (GlcNAc)2 (Man)9 (PP-Dol)1. Dolichyl D-glucosyl phosphate + G10599 <=> Dolichyl phosphate + G00008 (R06264, EC 2.4.1.256). Catalysed by alpha-1,2-glucosyltransferase: 103991712.

Reaction sequence 6:
1. CO2 + D-Ribulose 1,5-bisphosphate <=> 3-Phospho-D-glycerate. D-Ribulose 1,5-bisphosphate + CO2 + H2O <=> 2 3-Phospho-D-glycerate (R00024, EC 4.1.1.39). Catalysed by ribulose-bisphosphate carboxylase large chain: 135607476; ribulose-bisphosphate carboxylase small chain: 103968721, RBCS (103976659), 103987401, 103991922.
2. 3-Phospho-D-glycerate <=> 3-Phospho-D-glyceroyl phosphate. ATP + 3-Phospho-D-glycerate <=> ADP + 3-Phospho-D-glyceroyl phosphate (R01512, EC 2.7.2.3). Catalysed by phosphoglycerate kinase: 103971784, 103982121, 103983706, 103986552, 103995606, 103998066.
3. 3-Phospho-D-glyceroyl phosphate <=> D-Glyceraldehyde 3-phosphate. D-Glyceraldehyde 3-phosphate + Orthophosphate + NAD+ <=> 3-Phospho-D-glyceroyl phosphate + NADH + H+ (R01061, EC 1.2.1.12). Catalysed by glyceraldehyde 3-phosphate dehydrogenase (phosphorylating): 103970728, 103971108, 103971849, 103974405, 103983714, 103986429, 103990730, 103995602, 103996744. Alternatively: D-Glyceraldehyde 3-phosphate + Orthophosphate + NADP+ <=> 3-Phospho-D-glyceroyl phosphate + NADPH + H+ (R01063, EC 1.2.1.13). Catalysed by glyceraldehyde-3-phosphate dehydrogenase (NADP+) (phosphorylating): 103970142, 103972115, 103987962, 104000636.
4. D-Glyceraldehyde 3-phosphate <=> Glycerone phosphate (R01015, EC 5.3.1.1). Catalysed by triosephosphate isomerase (TIM): 103972304, 103978717, 103986138, 103996843, 103998826.
5. D-Glyceraldehyde 3-phosphate + Glycerone phosphate <=> D-Fructose 1,6-bisphosphate. D-Fructose 1,6-bisphosphate <=> Glycerone phosphate + D-Glyceraldehyde 3-phosphate (R01068, EC 4.1.2.13). Catalysed by fructose-bisphosphate aldolase, class I: 103974221, 103977957, 103985718, 103986422, 103987382, 103988094, 103993470, 103993581, 103994126, 103994827.
6. D-Fructose 1,6-bisphosphate <=> D-Fructose 6-phosphate. D-Fructose 1,6-bisphosphate + H2O <=> D-Fructose 6-phosphate + Orthophosphate (R00762, EC 3.1.3.11). Catalysed by fructose-1,6-bisphosphatase I: 103971774, 103983641, 103993558, 103999644.
7. D-Fructose 6-phosphate + D-Glyceraldehyde 3-phosphate <=> D-Erythrose 4-phosphate + D-Xylulose 5-phosphate (R01067, EC 2.2.1.1). Catalysed by transketolase: 103977924, 103993252, 103998561.
8. D-Erythrose 4-phosphate + Glycerone phosphate <=> Sedoheptulose 1,7-bisphosphate. Sedoheptulose 1,7-bisphosphate <=> Glycerone phosphate + D-Erythrose 4-phosphate (R01829, EC 4.1.2.13). Catalysed by fructose-bisphosphate aldolase, class I: 103974221, 103977957, 103985718, 103986422, 103987382, 103988094, 103993470, 103993581, 103994126, 103994827.
9. From the product of step 7: D-Erythrose 4-phosphate + D-Fructose 6-phosphate <=> Sedoheptulose 7-phosphate + D-Glyceraldehyde 3-phosphate. Sedoheptulose 7-phosphate + D-Glyceraldehyde 3-phosphate <=> D-Erythrose 4-phosphate + D-Fructose 6-phosphate (R08575, EC 2.2.1.2). Catalysed by transaldolase: 103970339, 103976773, 103989923.
10. From the product of step 8: Sedoheptulose 1,7-bisphosphate <=> Sedoheptulose 7-phosphate. Sedoheptulose 1,7-bisphosphate + H2O <=> Sedoheptulose 7-phosphate + Orthophosphate (R01845, EC 3.1.3.37). Catalysed by sedoheptulose-bisphosphatase: 103983330, 135598570.
11. Sedoheptulose 7-phosphate + D-Glyceraldehyde 3-phosphate <=> D-Ribose 5-phosphate + D-Xylulose 5-phosphate (R01641, EC 2.2.1.1). Catalysed by transketolase: 103977924, 103993252, 103998561.
12. D-Ribose 5-phosphate <=> D-Ribulose 5-phosphate (R01056, EC 5.3.1.6). Catalysed by ribose 5-phosphate isomerase A: 103979932, 103980148, 103980774, 103981170, 103981703, 103981704, 103993967, 103997312, 103997566.
13. From the product of step 11: D-Xylulose 5-phosphate <=> D-Ribulose 5-phosphate. D-Ribulose 5-phosphate <=> D-Xylulose 5-phosphate (R01529, EC 5.1.3.1). Catalysed by ribulose-phosphate 3-epimerase: 103971533, 103976730, 103987492.
14. D-Ribulose 5-phosphate <=> D-Ribulose 1,5-bisphosphate. ATP + D-Ribulose 5-phosphate <=> ADP + D-Ribulose 1,5-bisphosphate (R01523, EC 2.7.1.19). Catalysed by phosphoribulokinase: 103982575, 103983846, 103996111.

Reaction sequence 7 (genes listed for only part of it):
1. L-Phenylalanine <=> trans-Cinnamate. L-Phenylalanine <=> trans-Cinnamate + Ammonia (R00697, EC 4.3.1.24). Catalysed by phenylalanine ammonia-lyase: 103971627, 103972164, 103978140, 103983874, 103985827, 103994974, 103998043, 104000863.
2. trans-Cinnamate <=> 4-Coumarate. trans-Cinnamate + [Reduced NADPH---hemoprotein reductase] + Oxygen <=> 4-Coumarate + [Oxidized NADPH---hemoprotein reductase] + H2O (R02253, EC 1.14.14.91). Catalysed by trans-cinnamate 4-monooxygenase: 103977324, 103987315, 103992160, 103996969, 103997903, 104000967.
3. New starting compound: L-Tyrosine <=> 4-Coumarate. Reaction R00737. No gene is listed for this step.
4. 4-Coumarate <=> p-Coumaroyl-CoA. ATP + 4-Coumarate + CoA <=> AMP + Diphosphate + p-Coumaroyl-CoA (R01616, EC 6.2.1.12). Catalysed by 4-coumarate--CoA ligase: 103970530, 103971474, 103972208, 103973145, 103975240, 103980720, 103981280, 103985739, 103986414, 103986804, 103990241, 103990586, 103994510, 103995769, 103998718.
5. p-Coumaroyl-CoA <=> 4-Hydroxycinnamyl aldehyde. 4-Hydroxycinnamyl aldehyde + CoA + NADP+ <=> p-Coumaroyl-CoA + NADPH + H+ (R01615, EC 1.2.1.44). Catalysed by cinnamoyl-CoA reductase: 103970696, 103970996, 103983923.
6. 4-Hydroxycinnamyl aldehyde <=> 4-Coumaryl alcohol. 4-Hydroxycinnamyl aldehyde + NADPH + H+ <=> 4-Coumaryl alcohol + NADP+ (R07437, EC 1.1.1.195). Catalysed by cinnamyl-alcohol dehydrogenase: 103979304, 103980742, 103981314, 103982655, CAD5 (103984550).
7. From the product of step 4: p-Coumaroyl-CoA <=> 4-Coumaroylshikimate. p-Coumaroyl-CoA + Shikimate <=> CoA + 4-Coumaroylshikimate (R02416, EC 2.3.1.133). Catalysed by shikimate O-hydroxycinnamoyltransferase: 103969086, 103976339, 103980297, 103980450, 103983932, 103987367, 103991972, 103991973, 103994363, 103994364, 103994366, 103994367, 103994369, 108953190, 108953330.
8. 4-Coumaroylshikimate <=> 5-O-Caffeoylshikimic acid. 4-Coumaroylshikimate + [Reduced NADPH---hemoprotein reductase] + Oxygen <=> 5-O-Caffeoylshikimic acid + [Oxidized NADPH---hemoprotein reductase] + H2O (R06582, EC 1.14.14.96). Catalysed by 5-O-(4-coumaroyl)-D-quinate 3'-monooxygenase: 103995155, 135619798.
9. 5-O-Caffeoylshikimic acid <=> Caffeoyl-CoA. 5-O-Caffeoylshikimic acid + CoA <=> Caffeoyl-CoA + Shikimate (R07433, EC 2.3.1.133). Catalysed by shikimate O-hydroxycinnamoyltransferase: 103969086, 103976339, 103980297, 103980450, 103983932, 103987367, 103991972, 103991973, 103994363, 103994364, 103994366, 103994367, 103994369, 108953190, 108953330.
10. Caffeoyl-CoA <=> Feruloyl-CoA. S-Adenosyl-L-methionine + Caffeoyl-CoA <=> S-Adenosyl-L-homocysteine + Feruloyl-CoA (R01942, EC 2.1.1.104). Catalysed by caffeoyl-CoA O-methyltransferase: 103973589, 103973590, 103977467, 103989957, 103994668, 103995203, 103998913.
11. Feruloyl-CoA <=> Coniferyl aldehyde. Coniferyl aldehyde + CoA + NADP+ <=> Feruloyl-CoA + NADPH + H+ (R02193, EC 1.2.1.44). Catalysed by cinnamoyl-CoA reductase: 103970696, 103970996, 103983923.
12. Coniferyl aldehyde <=> Coniferyl alcohol. Coniferyl alcohol + NADP+ <=> Coniferyl aldehyde + NADPH + H+ (R02593, EC 1.1.1.195). Catalysed by cinnamyl-alcohol dehydrogenase: 103979304, 103980742, 103981314, 103982655, CAD5.
13. From the product of step 11: Coniferyl aldehyde <=> 5-Hydroxyconiferaldehyde. Coniferyl aldehyde + NADPH + H+ + Oxygen <=> 5-Hydroxyconiferaldehyde + NADP+ + H2O (R06572, EC 1.14.13.-). Catalysed by ferulate-5-hydroxylase: 103972072, 135626756.
14. 5-Hydroxyconiferaldehyde <=> Sinapoyl aldehyde. 5-Hydroxyconiferaldehyde + S-Adenosyl-L-methionine <=> Sinapoyl aldehyde + S-Adenosyl-L-homocysteine (R06576, EC 2.1.1.68). Catalysed by caffeic acid 3-O-methyltransferase / acetylserotonin O-methyltransferase / flavone 3'-O-methyltransferase: 103971944, 103973932, 103974740, 103974741, 103975177, 103978658, 103980348, 103982815, 103998763.
15. Sinapoyl aldehyde <=> Sinapyl alcohol. Sinapyl alcohol + NADP+ <=> Sinapoyl aldehyde + NADPH + H+ (R03918, EC 1.1.1.195). Catalysed by cinnamyl-alcohol dehydrogenase: 103979304, 103980742, 103981314, 103982655, CAD5.

Reaction sequence 8:
1. Acetyl-CoA + Oxaloacetate <=> Citrate. Citrate + CoA <=> Acetyl-CoA + H2O + Oxaloacetate (R00351, EC 2.3.3.1). Catalysed by citrate synthase: 103983279, 104000860, 135610718, 135624845.
2. Citrate <=> Isocitrate. Citrate <=> cis-Aconitate + H2O (R01325, EC 4.2.1.3). Catalysed by aconitate hydratase: 103970120, 103970121, 103971656, 103983687, 103999530, 135623853. Then: Isocitrate <=> cis-Aconitate + H2O (R01900, EC 4.2.1.3). Catalysed by aconitate hydratase: 103970120, 103970121, 103971656, 103983687, 103999530, 135623853. Alternatively: Citrate <=> Isocitrate (R01324, EC 4.2.1.3). Catalysed by aconitate hydratase: 103970120, 103970121, 103971656, 103983687, 103999530, 135623853.
3. Isocitrate <=> 2-Oxoglutarate. Isocitrate + NADP+ <=> Oxalosuccinate + NADPH + H+ (R01899, EC 1.1.1.42). Catalysed by isocitrate dehydrogenase: 103972343, 103976616, 103980394, 103989910, 103991634, 135606323. Then: Oxalosuccinate <=> 2-Oxoglutarate + CO2 (R00268, EC 1.1.1.42). Catalysed by isocitrate dehydrogenase: 103972343, 103976616, 103980394, 103989910, 103991634, 135606323. Alternatively: Isocitrate + NADP+ <=> 2-Oxoglutarate + CO2 + NADPH + H+ (R00267, EC 1.1.1.42). Catalysed by isocitrate dehydrogenase: 103972343, 103976616, 103980394, 103989910, 103991634, 135606323. Alternatively: Isocitrate + NAD+ <=> 2-Oxoglutarate + CO2 + NADH + H+ (R00709, EC 1.1.1.41). Catalysed by isocitrate dehydrogenase (NAD+): 103974592, 103976802, 103989292, 103997179, 104000275, 135614760, 135622710.
4. 2-Oxoglutarate + Enzyme N6-(lipoyl)lysine => [Dihydrolipoyllysine-residue succinyltransferase] S-succinyldihydrolipoyllysine. 2-Oxoglutarate + Thiamin diphosphate <=> 3-Carboxy-1-hydroxypropyl-ThPP + CO2 (R00621, EC 1.2.4.2). Catalysed by 2-oxoglutarate dehydrogenase E1 component: 103969312, 103986147, 103994059, 135625357. Then: 3-Carboxy-1-hydroxypropyl-ThPP + Enzyme N6-(lipoyl)lysine <=> [Dihydrolipoyllysine-residue succinyltransferase] S-succinyldihydrolipoyllysine + Thiamin diphosphate (R03316, EC 1.2.4.2). Catalysed by 2-oxoglutarate dehydrogenase E1 component: 103969312, 103986147, 103994059, 135625357. Alternatively: 2-Oxoglutarate + Enzyme N6-(lipoyl)lysine <=> [Dihydrolipoyllysine-residue succinyltransferase] S-succinyldihydrolipoyllysine + CO2 (R01700, EC 1.2.4.2). Catalysed by 2-oxoglutarate dehydrogenase E1 component: 103969312, 103986147, 103994059, 135625357.
5. [Dihydrolipoyllysine-residue succinyltransferase] S-succinyldihydrolipoyllysine => Succinyl-CoA + Enzyme N6-(dihydrolipoyl)lysine. Succinyl-CoA + Enzyme N6-(dihydrolipoyl)lysine <=> CoA + [Dihydrolipoyllysine-residue succinyltransferase] S-succinyldihydrolipoyllysine (R02570, EC 2.3.1.61). Catalysed by 2-oxoglutarate dehydrogenase E2 component (dihydrolipoamide succinyltransferase): 103974523, 103979443, 103996643, 135583176.
6. Enzyme N6-(dihydrolipoyl)lysine <=> Enzyme N6-(lipoyl)lysine. Enzyme N6-(dihydrolipoyl)lysine + NAD+ <=> Enzyme N6-(lipoyl)lysine + NADH + H+ (R07618, EC 1.8.1.4). Catalysed by dihydrolipoyl dehydrogenase: 103969606, 103971435, 103978010, 103995590, 135598635, 135607318, 135626359.
7. Succinyl-CoA <=> Succinate. GTP + Succinate + CoA <=> GDP + Orthophosphate + Succinyl-CoA (R00432, EC 6.2.1.4). Catalysed by succinyl-CoA synthetase alpha subunit: 103975717, 103994643, 135605778, 135619547; succinyl-CoA synthetase beta subunit: 103994981, 135619229. Alternatively: ITP + Succinate + CoA <=> IDP + Orthophosphate + Succinyl-CoA (R00727, EC 6.2.1.4). Catalysed by succinyl-CoA synthetase alpha subunit: 103975717, 103994643, 135605778, 135619547; succinyl-CoA synthetase beta subunit: 103994981, 135619229.
8. Succinate <=> Fumarate. Quinone + Succinate <=> Hydroquinone + Fumarate (R02164, EC 1.3.5.1). Catalysed by succinate dehydrogenase (ubiquinone) flavoprotein subunit: 103989592, 103990978, 135615695, 135616489; succinate dehydrogenase (ubiquinone) iron-sulfur subunit: 103970730, 103971850, 103974101, 108951441, 135627896; succinate dehydrogenase (ubiquinone) cytochrome b560 subunit: 103971629, 103974248, 135626498; succinate dehydrogenase (ubiquinone) subunit 4: 103978640, 103998747, 135623531.
9. Fumarate <=> (S)-Malate. (S)-Malate <=> Fumarate + H2O (R01082, EC 4.2.1.2). Catalysed by fumarate hydratase, class II: 103972052, 135626743.
10. (S)-Malate <=> Oxaloacetate. (S)-Malate + NAD+ <=> Oxaloacetate + NADH + H+ (R00342, EC 1.1.1.37). Catalysed by malate dehydrogenase: 103983038, 103983870, 103984851, 135610857, 135612129; malate dehydrogenase: 103969233, 103973720, 103980355, 103980951, 103983570, 103985435, 103986793, 103991412, 135583201, 135585030, 135609385, 135609718, 135610066, 135625323.

Reaction sequence 9:
1. Phytyl diphosphate + Homogentisate <=> 2-Methyl-6-phytylquinol. Phytyl diphosphate + Homogentisate <=> 2-Methyl-6-phytylquinol + Diphosphate + CO2 (R07500, EC 2.5.1.115). Catalysed by homogentisate phytyltransferase / homogentisate geranylgeranyltransferase: 103980015, 103981284, 104000151.
2. 2-Methyl-6-phytylquinol <=> 2,3-Dimethyl-5-phytylquinol. 2-Methyl-6-phytylquinol + S-Adenosyl-L-methionine <=> 2,3-Dimethyl-5-phytylquinol + S-Adenosyl-L-homocysteine (R07501, EC 2.1.1.295). Catalysed by MPBQ/MSBQ methyltransferase: 103975699, 135605792.
3. 2,3-Dimethyl-5-phytylquinol <=> gamma-Tocopherol (R07502, EC 5.5.1.24). Catalysed by tocopherol cyclase: 103995049.
4. gamma-Tocopherol <=> alpha-Tocopherol. S-Adenosyl-L-methionine + gamma-Tocopherol <=> S-Adenosyl-L-homocysteine + alpha-Tocopherol (R07236, EC 2.1.1.95). Catalysed by tocopherol O-methyltransferase: 104000155.
5. From the product of step 1: 2-Methyl-6-phytylquinol <=> delta-Tocopherol (R07503, EC 5.5.1.24). Catalysed by tocopherol cyclase: 103995049.
6. delta-Tocopherol <=> beta-Tocopherol. delta-Tocopherol + S-Adenosyl-L-methionine <=> beta-Tocopherol + S-Adenosyl-L-homocysteine (R07504, EC 2.1.1.95). Catalysed by tocopherol O-methyltransferase: 104000155.
7. From the substrate of step 1: Geranylgeranyl diphosphate + Homogentisate <=> 6-Geranylgeranyl-2-methylbenzene-1,4-diol. Geranylgeranyl diphosphate + Homogentisate <=> Diphosphate + 6-Geranylgeranyl-2-methylbenzene-1,4-diol + CO2 (R10708, EC 2.5.1.116). Catalysed by homogentisate phytyltransferase / homogentisate geranylgeranyltransferase: 103980015, 103981284, 104000151.
8. 6-Geranylgeranyl-2-methylbenzene-1,4-diol <=> 6-Geranylgeranyl-2,3-dimethylbenzene-1,4-diol. S-Adenosyl-L-methionine + 6-Geranylgeranyl-2-methylbenzene-1,4-diol <=> S-Adenosyl-L-homocysteine + 6-Geranylgeranyl-2,3-dimethylbenzene-1,4-diol (R10710, EC 2.1.1.295). Catalysed by MPBQ/MSBQ methyltransferase: 103975699, 135605792.
9. 6-Geranylgeranyl-2,3-dimethylbenzene-1,4-diol <=> gamma-Tocotrienol. gamma-Tocotrienol <=> 6-Geranylgeranyl-2,3-dimethylbenzene-1,4-diol (R10624, EC 5.5.1.24). Catalysed by tocopherol cyclase: 103995049.
10. gamma-Tocotrienol <=> alpha-Tocotrienol. S-Adenosyl-L-methionine + gamma-Tocotrienol <=> S-Adenosyl-L-homocysteine + alpha-Tocotrienol (R10491, EC 2.1.1.95). Catalysed by tocopherol O-methyltransferase: 104000155.
11. From the product of step 7: 6-Geranylgeranyl-2-methylbenzene-1,4-diol <=> delta-Tocotrienol. delta-Tocotrienol <=> 6-Geranylgeranyl-2-methylbenzene-1,4-diol (R10623, EC 5.5.1.24). Catalysed by tocopherol cyclase: 103995049.
12. delta-Tocotrienol <=> beta-Tocotrienol. S-Adenosyl-L-methionine + delta-Tocotrienol <=> S-Adenosyl-L-homocysteine + beta-Tocotrienol (R10492, EC 2.1.1.95). Catalysed by tocopherol O-methyltransferase: 104000155.

Reaction sequence 10 (genes listed for only part of it):
1. GTP <=> Formamidopyrimidine nucleoside triphosphate. GTP + H2O <=> Formamidopyrimidine nucleoside triphosphate (R00428, EC 3.5.4.16). Catalysed by GTP cyclohydrolase IA: 103971528, 103993487.
2. Formamidopyrimidine nucleoside triphosphate <=> 2,5-Diaminopyrimidine nucleoside triphosphate. Formamidopyrimidine nucleoside triphosphate + H2O <=> 2,5-Diaminopyrimidine nucleoside triphosphate + Formate (R05046, EC 3.5.4.16). Catalysed by GTP cyclohydrolase IA: 103971528, 103993487.
3. 2,5-Diaminopyrimidine nucleoside triphosphate <=> 2,5-Diamino-6-(5'-triphosphoryl-3',4'-trihydroxy-2'-oxopentyl)-amino-4-oxopyrimidine (R05048, EC 3.5.4.16). Catalysed by GTP cyclohydrolase IA: 103971528, 103993487.
4. 2,5-Diamino-6-(5'-triphosphoryl-3',4'-trihydroxy-2'-oxopentyl)-amino-4-oxopyrimidine <=> 7,8-Dihydroneopterin 3'-triphosphate. 7,8-Dihydroneopterin 3'-triphosphate + H2O <=> 2,5-Diamino-6-(5'-triphosphoryl-3',4'-trihydroxy-2'-oxopentyl)-amino-4-oxopyrimidine (R04639, EC 3.5.4.16). Catalysed by GTP cyclohydrolase IA: 103971528, 103993487.
5. 7,8-Dihydroneopterin 3'-triphosphate <=> Dihydroneopterin phosphate. Reaction R04638. No gene is listed for this step.
6. Dihydroneopterin phosphate <=> 7,8-Dihydroneopterin. Reaction R04621. No gene is listed for this step.
Alternative to steps 5-6: 7,8-Dihydroneopterin 3'-triphosphate <=> 7,8-Dihydroneopterin. 7,8-Dihydroneopterin 3'-triphosphate + 3 H2O <=> 7,8-Dihydroneopterin + 3 Orthophosphate (R04620, EC 3.1.3.1). Catalysed by alkaline phosphatase D: 103992399, 135617655.
7. 7,8-Dihydroneopterin <=> 6-(Hydroxymethyl)-7,8-dihydropterin. 7,8-Dihydroneopterin <=> Glycolaldehyde + 6-(Hydroxymethyl)-7,8-dihydropterin (R03504, EC 4.1.2.25). Catalysed by 7,8-dihydroneopterin aldolase/epimerase/oxygenase: 103999301, 103999485, 103999486.
8. 6-(Hydroxymethyl)-7,8-dihydropterin <=> 6-Hydroxymethyl-7,8-dihydropterin diphosphate. ATP + 6-(Hydroxymethyl)-7,8-dihydropterin <=> AMP + 6-Hydroxymethyl-7,8-dihydropterin diphosphate (R03503, EC 2.7.6.3). Catalysed by 2-amino-4-hydroxy-6-hydroxymethyldihydropteridine diphosphokinase / dihydropteroate synthase: 103997371.
9. From the product of step 7: 6-(Hydroxymethyl)-7,8-dihydropterin <=> Dihydropteroate. 6-(Hydroxymethyl)-7,8-dihydropterin + 4-Aminobenzoate <=> Dihydropteroate + H2O (R03066, EC 2.5.1.15). Catalysed by 2-amino-4-hydroxy-6-hydroxymethyldihydropteridine diphosphokinase / dihydropteroate synthase: 103997371.
10. From the product of step 8: 6-Hydroxymethyl-7,8-dihydropterin diphosphate <=> Dihydropteroate. 6-Hydroxymethyl-7,8-dihydropterin diphosphate + 4-Aminobenzoate <=> Diphosphate + Dihydropteroate (R03067, EC 2.5.1.15). Catalysed by 2-amino-4-hydroxy-6-hydroxymethyldihydropteridine diphosphokinase / dihydropteroate synthase: 103997371.
11. Dihydropteroate <=> Dihydrofolate. ATP + Dihydropteroate + L-Glutamate <=> ADP + Orthophosphate + Dihydrofolate (R02237, EC 6.3.2.12, 6.3.2.17). Catalysed by folylpolyglutamate synthase: 103988553, 103990178, 103996865; dihydrofolate synthase: 104000831, 135624865.
12. Dihydrofolate <=> Tetrahydrofolate. Tetrahydrofolate + NAD+ <=> Dihydrofolate + NADH + H+ (R00936, EC 1.5.1.3). Catalysed by dihydrofolate reductase / thymidylate synthase: 103975558, 135583478. Alternatively: Tetrahydrofolate + NADP+ <=> Dihydrofolate + NADPH + H+ (R00939, EC 1.5.1.3). Catalysed by dihydrofolate reductase / thymidylate synthase: 103975558, 135583478.

Reaction sequence 11:
1. beta-D-Glucose 6-phosphate <=> D-Glucono-1,5-lactone 6-phosphate. beta-D-Glucose 6-phosphate + NADP+ <=> D-Glucono-1,5-lactone 6-phosphate + NADPH + H+ (R02736, EC 1.1.1.363, 1.1.1.49). Catalysed by glucose-6-phosphate 1-dehydrogenase: 103970427, 103987991, 103989311, 103993794, 103996001, 103997189, 104000681. Alternatively: beta-D-Glucose 6-phosphate + NAD+ <=> D-Glucono-1,5-lactone 6-phosphate + NADH + H+ (R10907, EC 1.1.1.363). Catalysed by glucose-6-phosphate 1-dehydrogenase: 103970427, 103987991, 103989311, 103993794, 103996001, 103997189, 104000681.
2. D-Glucono-1,5-lactone 6-phosphate <=> 6-Phospho-D-gluconate. D-Glucono-1,5-lactone 6-phosphate + H2O <=> 6-Phospho-D-gluconate (R02035, EC 3.1.1.31). Catalysed by 6-phosphogluconolactonase: 103971013, 103981431, 103992924, 103996610.
3. 6-Phospho-D-gluconate <=> D-Ribulose 5-phosphate. 6-Phospho-D-gluconate + NADP+ <=> D-Ribulose 5-phosphate + CO2 + NADPH + H+ (R01528, EC 1.1.1.44). Catalysed by 6-phosphogluconate dehydrogenase: 103973250, 103975241, 103978425, 103983842. Alternatively: 6-Phospho-D-gluconate + NAD+ <=> D-Ribulose 5-phosphate + CO2 + NADH + H+ (R10221, EC 1.1.1.343). Catalysed by 6-phosphogluconate dehydrogenase: 103973250, 103975241, 103978425, 103983842.
4. D-Ribulose 5-phosphate <=> D-Xylulose 5-phosphate. Reaction R01529 (103971533, 103976730, 103987492), as in step 13 of reaction sequence 6.
5. From the product of step 3: D-Ribulose 5-phosphate <=> D-Ribose 5-phosphate. Reaction R01056 (103979932, 103980148, 103980774, 103981170, 103981703, 103981704, 103993967, 103997312, 103997566), as in step 12 of reaction sequence 6.
6. D-Ribose 5-phosphate + D-Xylulose 5-phosphate <=> Sedoheptulose 7-phosphate + D-Glyceraldehyde 3-phosphate. Reaction R01641 (103977924, 103993252, 103998561), as in step 11 of reaction sequence 6.
7. Sedoheptulose 7-phosphate + D-Glyceraldehyde 3-phosphate <=> D-Erythrose 4-phosphate + D-Fructose 6-phosphate. Reaction R08575 (103970339, 103976773, 103989923), as in step 9 of reaction sequence 6.
8. D-Erythrose 4-phosphate + D-Xylulose 5-phosphate <=> D-Fructose 6-phosphate + D-Glyceraldehyde 3-phosphate. Reaction R01067 (103977924, 103993252, 103998561), as in step 7 of reaction sequence 6.
9. D-Fructose 6-phosphate <=> alpha-D-Glucose 6-phosphate. alpha-D-Glucose 6-phosphate <=> D-Fructose 6-phosphate (R13199, EC 5.3.1.9). Catalysed by glucose-6-phosphate isomerase: 103969164, 103969976, 103990322, 103997978.
10. alpha-D-Glucose 6-phosphate <=> beta-D-Glucose 6-phosphate (R02739, EC 5.1.3.15, 5.3.1.9). Catalysed by glucose-6-phosphate 1-epimerase: 103977261, 103980273, 103989629, 103992828, 103995722, 103995797, 103997879; glucose-6-phosphate isomerase: 103969164, 103969976, 103990322, 103997978.

Reaction sequence 12:
1. Pyruvate <=> (S)-2-Acetolactate. (S)-2-Acetolactate + CO2 <=> 2 Pyruvate (R00226, EC 2.2.1.6). Catalysed by acetolactate synthase I/II/III large subunit: 103987993, 104000682; acetolactate synthase I/III small subunit: 103987648, 103989338.
2. (S)-2-Acetolactate <=> 3-Hydroxy-3-methyl-2-oxobutanoic acid (R05071, EC 1.1.1.86). Catalysed by ketol-acid reductoisomerase: 103979685, 103988693, 103992731.
3. 3-Hydroxy-3-methyl-2-oxobutanoic acid => (R)-2,3-Dihydroxy-3-methylbutanoate. (R)-2,3-Dihydroxy-3-methylbutanoate + NADP+ <=> 3-Hydroxy-3-methyl-2-oxobutanoic acid + NADPH + H+ (R04440, EC 1.1.1.86). Catalysed by ketol-acid reductoisomerase: 103979685, 103988693, 103992731.
Alternative to steps 2-3: (S)-2-Acetolactate => (R)-2,3-Dihydroxy-3-methylbutanoate. (R)-2,3-Dihydroxy-3-methylbutanoate + NADP+ <=> (S)-2-Acetolactate + NADPH + H+ (R04439, EC 1.1.1.86). Catalysed by ketol-acid reductoisomerase: 103979685, 103988693, 103992731.
4. (R)-2,3-Dihydroxy-3-methylbutanoate <=> 3-Methyl-2-oxobutanoic acid. (R)-2,3-Dihydroxy-3-methylbutanoate <=> 3-Methyl-2-oxobutanoic acid + H2O (R04441, EC 4.2.1.9). Catalysed by dihydroxy-acid dehydratase: 103980689, 135609577.
5. 3-Methyl-2-oxobutanoic acid <=> L-Valine. L-Valine + 2-Oxoglutarate <=> 3-Methyl-2-oxobutanoic acid + L-Glutamate (R01214, EC 2.6.1.42). Catalysed by branched-chain amino acid aminotransferase: 103978344, 103978345, 103993814, 103996185.
6. New starting compound: 2-Oxobutanoate <=> (S)-2-Aceto-2-hydroxybutanoate. Pyruvate + 2-Oxobutanoate <=> (S)-2-Aceto-2-hydroxybutanoate + CO2 (R08648, EC 2.2.1.6). Catalysed by acetolactate synthase I/II/III large subunit: 103987993, 104000682; acetolactate synthase I/III small subunit: 103987648, 103989338.
7. (S)-2-Aceto-2-hydroxybutanoate <=> (R)-3-Hydroxy-3-methyl-2-oxopentanoate (R05069, EC 1.1.1.86). Catalysed by ketol-acid reductoisomerase: 103979685, 103988693, 103992731.
8. (R)-3-Hydroxy-3-methyl-2-oxopentanoate => (R)-2,3-Dihydroxy-3-methylpentanoate. (R)-2,3-Dihydroxy-3-methylpentanoate + NADP+ <=> (R)-3-Hydroxy-3-methyl-2-oxopentanoate + NADPH + H+ (R05068, EC 1.1.1.86). Catalysed by ketol-acid reductoisomerase: 103979685, 103988693, 103992731.
9. (R)-2,3-Dihydroxy-3-methylpentanoate <=> (S)-3-Methyl-2-oxopentanoic acid. (R)-2,3-Dihydroxy-3-methylpentanoate <=> (S)-3-Methyl-2-oxopentanoic acid + H2O (R05070, EC 4.2.1.9). Catalysed by dihydroxy-acid dehydratase: 103980689, 135609577.
10. (S)-3-Methyl-2-oxopentanoic acid <=> L-Isoleucine. L-Isoleucine + 2-Oxoglutarate <=> (S)-3-Methyl-2-oxopentanoic acid + L-Glutamate (R02199, EC 2.6.1.42). Catalysed by branched-chain amino acid aminotransferase: 103978344, 103978345, 103993814, 103996185.

Reaction sequence 13:
1. alpha-D-Glucose <=> alpha-D-Glucose 6-phosphate. ATP + alpha-D-Glucose <=> ADP + alpha-D-Glucose 6-phosphate (R01786, EC 2.7.1.1). Catalysed by hexokinase: 103970509, 103974858, 103978458, 103979715, 103988247, 103988590, 103989133, 103995938, 103996098.
2. alpha-D-Glucose 6-phosphate <=> D-Fructose 6-phosphate. Reaction R13199 (103969164, 103969976, 103990322, 103997978), as in step 9 of reaction sequence 11.
3. D-Fructose 6-phosphate <=> D-Fructose 1,6-bisphosphate. ATP + D-Fructose 6-phosphate <=> ADP + D-Fructose 1,6-bisphosphate (R00756, EC 2.7.1.11). Catalysed by 6-phosphofructokinase 1: 103974158, 103975363, 103980383, 103980923, 103985498, 103987723, 103991404, 103991413, 103991594, 103998455.
4. D-Fructose 1,6-bisphosphate <=> Glycerone phosphate + D-Glyceraldehyde 3-phosphate. Reaction R01068 (103974221, 103977957, 103985718, 103986422, 103987382, 103988094, 103993470, 103993581, 103994126, 103994827), as in step 5 of reaction sequence 6.
5. Glycerone phosphate <=> D-Glyceraldehyde 3-phosphate. Reaction R01015 (103972304, 103978717, 103986138, 103996843, 103998826), as in step 4 of reaction sequence 6.
6. D-Glyceraldehyde 3-phosphate <=> 3-Phospho-D-glyceroyl phosphate. Reaction R01061 (103970728, 103971108, 103971849, 103974405, 103983714, 103986429, 103990730, 103995602, 103996744), as in step 3 of reaction sequence 6. Alternatively: Reaction R01063 (103970142, 103972115, 103987962, 104000636), as in step 3 of reaction sequence 6.
7. 3-Phospho-D-glyceroyl phosphate <=> 3-Phospho-D-glycerate. Reaction R01512 (103971784, 103982121, 103983706, 103986552, 103995606, 103998066), as in step 2 of reaction sequence 6.

This pathway is Metabolic pathways - Musa acuminata (dessert banana).
KEGG pathway mus01100
